Phospholipid Biosynthesis CL(10:0/18:1(9Z)/10:0/18:1(9Z)) (SMP0560342)

Organism: Bilophila wadsworthia 3_1_6
Category: Metabolite Pathway / Metabolic
Propagated by homology from SMP0001771

Description
Phospholipids are membrane components in E. coli. The major phospholipids of E. coli are phosphatidylethanolamine, phosphatidylglycerol, and cardiolipin. All phospholipids contain sn-glycerol-3-phosphate esterified with fatty acids at the sn-1 and sn-2 positions. The reaction starts from a glycerone phosphate (dihydroxyacetone phosphate) produced in glycolysis. The glycerone phosphate is transformed into an sn-glycerol 3-phosphate (glycerol 3 phosphate) by NADPH-driven glycerol-3-phosphate dehydrogenase. sn-Glycerol 3-phosphate is transformed to a 1-acyl-sn-glycerol 3-phosphate (lysophosphatidic acid). This can be achieved by an sn-glycerol-3-phosphate acyltransferase that interacts either with a long-chain acyl-CoA or with an acyl-[acp]. The 1-acyl-sn-glycerol 3-phosphate is transformed into a 1,2-diacyl-sn-glycerol 3-phosphate (phosphatidic acid) through a 1-acylglycerol-3-phosphate O-acyltransferase. This compound is then converted into a CPD-diacylglycerol through a CTP phosphatidate cytididyltransferase. CPD-diacylglycerol can be transformed either into an L-1-phosphatidylserine or an L-1-phosphatidylglycerol-phosphate through a phosphatidylserine synthase or a phosphatidylglycerophosphate synthase, respectively. The L-1-phosphatidylserine transforms into L-1-phosphatidylethanolamine through a phosphatidylserine decarboxylase. On the other hand, L-1-phosphatidylglycerol-phosphate gets transformed into an L-1-phosphatidyl-glycerol through a phosphatidylglycerophosphatase. These 2 products combine to produce a cardiolipin and an ethanolamine. The L-1 phosphatidyl-glycerol can also interact with cardiolipin synthase resulting in a glycerol and a cardiolipin.